Glutathione metabolism in Staphylococcus lugdunensis (strain N920143)
Subsystem of Path2Models BMID000000142318, a genome-scale metabolic model of Staphylococcus lugdunensis (strain N920143). It holds 10 reactions and 7 genes.
The model assigns no subsystems; reactions are grouped by the KEGG pathway of their KEGG reaction, so a group may be only a fragment of its pathway. Arrows are two-way because the pipeline did not curate directions.

1. D-glucose-6-phosphate:NADP+ 1-oxidoreductase, EC 1.1.1.49
   H(+) + 6-O-phosphono-D-glucono-1,5-lactone + NADPH <-> NADP(+) + beta-D-glucose 6-phosphate(2-)  (intracellular)
   Genes: SLUG_14060

2. 6-phospho-D-gluconate:NADP+ 2-oxidoreductase (decarboxylating), EC 1.1.1.-, 1.1.1.44
   CO(2) + D-ribulose 5-phosphate(2-) + NADPH <-> 6-phosphonatooxy-D-gluconate + NADP(+)  (intracellular)
   Genes: SLUG_14020

3. Isocitrate:NADP+ oxidoreductase (decarboxylating), EC 1.1.1.42
   CO(2) + 2-oxoglutarate + NADPH <-> NADP(+) + isocitrate(3-)  (intracellular)
   Genes: SLUG_12330

4. L-ornithine carboxy-lyase (putrescine-forming), EC 4.1.1.17
   H(+) + L-ornithinium(1+) <-> putrescine + CO(2)  (intracellular)
   Genes: SLUG_02450

5. (5-Glutamyl)-peptide:amino-acid 5-glutamyltransferase, EC 2.3.2.2
   H2O + R-S-Glutathione <-> H(+) + R-S-Cysteinylglycine + L-glutamate  (intracellular)
   Genes: SLUG_04630

6. R04951, EC 3.4.11.1, 3.4.11.2, 3.4.11.23, 3.4.13.-
   H2O + R-S-Cysteinylglycine <-> S-alkyl-L-cysteine + glycine  (intracellular)
   Genes: SLUG_19100

7. L-cysteinylglycine dipeptidase, EC 3.4.11.1, 3.4.11.2, 3.4.11.23, 3.4.13.-, 3.4.13.18, 3.4.13.3
   H2O + L-cysteinylglycine <-> glycine + L-cysteine zwitterion  (intracellular)
   Genes: SLUG_19100

8. glutathione gamma-glutamylaminopeptidase, EC 2.3.2.2, 3.4.11.4, 3.4.19.13
   H2O + glutathione <-> L-cysteinylglycine + L-glutamate  (intracellular)
   Genes: SLUG_04630

9. glutathione:L-amino-acid 5-glutamyltransferase, EC 2.3.2.2
   H(+) + an L-amino acid + glutathione <-> 5-L-glutamyl amino acid + L-cysteinylglycine  (intracellular)
   Genes: SLUG_04630

10. glutathione:hydrogen-peroxide oxidoreductase, EC 1.11.1.9
   hydrogen peroxide + 2 glutathione <-> glutathione disulfide(2-) + 2 H2O  (intracellular)
   Genes: SLUG_15890